Gut microbiome atlas model msp_0318: Glyoxylate and dicarboxylate metabolism
Organism: Alistipes indistinctus (metagenomic species pangenome msp_0318)
12 reactions.
The model file names no subsystems; reactions are grouped by the subsystem or pathway that their identifiers have in BiGG, VMH, KEGG or MetaCyc, so a group may be only a fragment of its pathway.

1. hydrogen-peroxide:hydrogen-peroxide oxidoreductase, EC 1.11.1.6
   2 H2O2 => 2 H2O + O2  (cytosol)

2. 4-Hydroxy-2-oxoglutarate glyoxylate-lyase, EC 4.1.3.16, 4.1.1.3, 4.1.2.14
   4-Hydroxy-2-oxoglutarate => Pyruvate + Glyoxalate  (cytosol)

3. Glycolate:NAD+ oxidoreductase, EC 1.1.1.26, 1.1.1.29
   NADH + Glyoxalate + H+ => NAD + Glycolate  (cytosol)

4. (S)-2-Hydroxy-acid:oxygen 2-oxidoreductase, EC 1.1.3.15
   O2 + Glycolate => H2O2 + Glyoxalate  (cytosol)

5. 10-Formyltetrahydrofolate amidohydrolase, EC 3.5.1.10
   H2O + 10-Formyltetrahydrofolate => Formate + H+ + Tetrahydrofolate  (cytosol)

6. Formate:NAD+ oxidoreductase, EC 1.2.1.2
   NAD + Formate => NADH + CO2  (cytosol)

7. glycine synthase, EC 2.1.2.10
   NAD + Glycine + Tetrahydrofolate <=> NADH + CO2 + NH3 + 5-10-Methylenetetrahydrofolate  (cytosol)

8. Hydroxypyruvate ketol-isomerase, EC 5.3.1.22
   Hydroxypyruvate <=> Tartronate semialdehyde  (cytosol)

9. Glycol:NAD+ oxidoreductase, EC 1.1.1.77
   NAD + 1,2-Ethanediol <=> NADH + H+ + Glycolaldehyde  (cytosol)

10. glycolaldehyde:NAD+ oxidoreductase, EC 1.2.1.21
   H2O + NAD + Glycolaldehyde => NADH + 2 H+ + Glycolate  (cytosol)

11. D-Ribulose 1,5-bisphosphate carboxy-lyase (dimerizing), EC 4.1.1.39
   O2 + D-Ribulose 1,5-bisphosphate => 2 H+ + 3-Phosphoglycerate + 2-Phosphoglycolate  (cytosol)

12. 2-Phosphoglycolate phosphohydrolase, EC 3.1.3.18
   H2O + 2-Phosphoglycolate => Phosphate + H+ + Glycolate  (cytosol)